Riboflavin metabolism - Cyanobacterium endosymbiont of Epithemia clementina
KEGG pathway ceec00740
Organism: Cyanobacterium endosymbiont of Epithemia clementina (Prokaryotes > Bacteria > Cyanobacteriota > unclassified Cyanobacteria)
The steps and any description are KEGG's general ones. This genome's genes are matched to them by orthology.
Only part of this genome's gene assignments is listed here.
Class: Metabolism > Metabolism of cofactors and vitamins

[Riboflavin biosynthesis, plants and bacteria, GTP => riboflavin/FMN/FAD (module M00125, partly present)]
(1) GTP => 2,5-Diamino-6-(5-phospho-D-ribosylamino)pyrimidin-4(3H)-one. GTP + 4 H2O <=> Formate + 2,5-Diamino-6-(5-phospho-D-ribosylamino)pyrimidin-4(3H)-one + 2 Orthophosphate (R00425, EC 3.5.4.25). Catalysed by 3,4-dihydroxy 2-butanone 4-phosphate synthase / GTP cyclohydrolase II: ribBA (P3F56_08425).
(2) 2,5-Diamino-6-(5-phospho-D-ribosylamino)pyrimidin-4(3H)-one => 5-Amino-6-(5'-phosphoribosylamino)uracil. 2,5-Diamino-6-(5-phospho-D-ribosylamino)pyrimidin-4(3H)-one + H2O <=> 5-Amino-6-(5'-phosphoribosylamino)uracil + Ammonia (R03459, EC 3.5.4.26). Catalysed by diaminohydroxyphosphoribosylaminopyrimidine deaminase / 5-amino-6-(5-phosphoribosylamino)uracil reductase: ribD (P3F56_03670).
(3) 5-Amino-6-(5'-phosphoribosylamino)uracil => 5-Amino-6-(5'-phospho-D-ribitylamino)uracil. 5-Amino-6-(5'-phospho-D-ribitylamino)uracil + NADP+ <=> 5-Amino-6-(5'-phosphoribosylamino)uracil + NADPH + H+ (R03458, EC 1.1.1.193). Catalysed by diaminohydroxyphosphoribosylaminopyrimidine deaminase / 5-amino-6-(5-phosphoribosylamino)uracil reductase: ribD.
(4) 5-Amino-6-(5'-phospho-D-ribitylamino)uracil => 5-Amino-6-(1-D-ribitylamino)uracil. Reaction R07280.
(5) New starting compound: D-Ribulose 5-phosphate => L-3,4-Dihydroxybutan-2-one 4-phosphate. D-Ribulose 5-phosphate <=> L-3,4-Dihydroxybutan-2-one 4-phosphate + Formate (R07281, EC 4.1.99.12). Catalysed by 3,4-dihydroxy 2-butanone 4-phosphate synthase / GTP cyclohydrolase II: ribBA.
(6) 5-Amino-6-(1-D-ribitylamino)uracil + L-3,4-Dihydroxybutan-2-one 4-phosphate => 6,7-Dimethyl-8-(D-ribityl)lumazine. 5-Amino-6-(1-D-ribitylamino)uracil + L-3,4-Dihydroxybutan-2-one 4-phosphate <=> 6,7-Dimethyl-8-(D-ribityl)lumazine + 2 H2O + Orthophosphate (R04457, EC 2.5.1.78). Catalysed by 6,7-dimethyl-8-ribityllumazine synthase: ribH (P3F56_05110).
(7) 6,7-Dimethyl-8-(D-ribityl)lumazine => Riboflavin. 2 6,7-Dimethyl-8-(D-ribityl)lumazine <=> Riboflavin + 5-Amino-6-(1-D-ribitylamino)uracil (R00066, EC 2.5.1.9). Catalysed by riboflavin synthase: ribE (P3F56_01015).
(8) Riboflavin => FMN. ATP + Riboflavin <=> ADP + FMN (R00549, EC 2.7.1.26). Catalysed by riboflavin kinase / FMN adenylyltransferase: P3F56_08365.
(9) FMN => FAD. ATP + FMN <=> Diphosphate + FAD (R00161, EC 2.7.7.2). Catalysed by riboflavin kinase / FMN adenylyltransferase: P3F56_08365.
